Pathway: beta-Lactam resistance - Bacillus thuringiensis serovar finitimus YBT-020
KEGG pathway btf01501
Organism: Bacillus thuringiensis serovar finitimus YBT-020 (Prokaryotes > Bacteria > Bacilli > Bacillus)
The steps and any description are KEGG's general ones. This genome's genes are matched to them by orthology.
Class: Human Diseases > Drug resistance: antimicrobial

[Interactions and regulation (reference wiring, genes placed by orthology)]
- YBT020_12650 [penP] inhibits beta-Lactam antibiotics.
- beta-Lactam antibiotics inhibits YBT020_08395 [mrcA]/YBT020_11925 [mrcA], YBT020_06045 [pbp2A]/YBT020_07920 [pbp2A] and YBT020_10170 [abcA].
- beta-Lactam antibiotics indirectly activates YBT020_00940 [oppA] group (YBT020_00940 [oppA], YBT020_00970 [oppA], YBT020_06575 [oppA], YBT020_09580 [oppA], YBT020_09750 [oppA], YBT020_10590 [oppA], YBT020_14250 [oppA], YBT020_17555 [oppA], YBT020_17560 [oppA], YBT020_17565 [oppA], YBT020_28404 [oppA], YBT020_06580 [oppB], YBT020_06585 [oppC], YBT020_06590 [oppD], YBT020_06595 [oppF]).
- YBT020_16880 [bla2] inhibits beta-Lactam antibiotics.

[Genes]
- YBT020_00940: oligopeptide ABC transporter, oligopeptide-binding protein [K15580]
- YBT020_00970: extracellular solute-binding protein [K15580]
- YBT020_06575: putative oligopeptide ABC transporter, oligopeptide-binding protein [K15580]
- YBT020_09580: putative oligopeptide ABC transporter, oligopeptide-binding protein [K15580]
- YBT020_09750: oligopeptide ABC transporter oligopeptide-binding protein [K15580]
- YBT020_10590: oligopeptide ABC transporter, oligopeptide-binding protein, putative [K15580]
- YBT020_14250: putative oligopeptide ABC transporter, oligopeptide-binding protein [K15580]
- YBT020_17555: methyltransferase [K15580]
- YBT020_17560: oligopeptide ABC transporter, oligopeptide-binding protein, putative [K15580]
- YBT020_17565: putative ABC transporter, substrate-binding protein [K15580]
- YBT020_28404: family 5 extracellular solute-binding protein [K15580]
- YBT020_06580: binding-protein-dependent transport systems inner membrane component [K15581]
- YBT020_06585: oligopeptide ABC transporter, permease protein [K15582]
- YBT020_06590: oligopeptide ABC transporter, ATP-binding protein [K15583]
- YBT020_06595: oligopeptide ABC transporter ATP-binding protein [K10823]
- YBT020_12650: beta-lactamase [K17836; EC 3.5.2.6]
- YBT020_10170: ABC transporter, ATP-binding/permease protein [K18104; EC 7.6.2.2]
- YBT020_08395: penicillin-binding protein [K05366; EC 2.4.99.28, 3.4.16.4]
- YBT020_11925: penicillin-binding protein 1A [K05366; EC 2.4.99.28, 3.4.16.4]
- YBT020_06045: penicillin-binding protein 1 [K12555; EC 2.4.99.28, 3.4.16.4]
- YBT020_07920: penicillin-binding protein 2A [K12555; EC 2.4.99.28, 3.4.16.4]
- YBT020_16880: beta-lactamase II [K17837; EC 3.5.2.6]
